A KEGG organism pathway
Organism: Enterobacter hormaechei subsp. xiangfangensis 34399 (Prokaryotes > Bacteria > Enterobacteria > Enterobacter)
Projected from a reference pathway through KEGG orthologs, so not all of it need apply to this organism.

## Interactions and regulation (reference wiring, genes placed by orthology)
Key: -> activation, -| inhibition, => induced expression, =| repressed expression, --- binding, -+- dissociation, ..> indirect effect, -/- lost interaction, ... state change.
LI66_13810 [cheA] -> LI66_13750 [cheY]; LI66_13755 [cheB]; LI66_15290 [cheV] (phosphorylation)
LI66_13755 [cheB] -> LI66_02160 [mcp] group (LI66_02160 [mcp], LI66_09865 [mcp], LI66_12520 [mcp], LI66_18955 [mcp], LI66_02270 [tsr], LI66_02370 [tsr], LI66_03070 [tsr], LI66_10740 [tsr], LI66_13770 [tar], LI66_19480 [tar], LI66_10530 [trg], LI66_13765 [tap]); LI66_19485 [aer] (demethylation, inhibition)
LI66_19485 [aer] -> the complex of LI66_13805 [cheW] + LI66_13810 [cheA]
LI66_02160 [mcp] group -> the complex of LI66_13805 [cheW] + LI66_13810 [cheA]
LI66_13750 [cheY] ..> the complex of fliN + fliM + fliG
the complex of fliN + fliM + fliG ..> the complex of LI66_13820 [motA] + motB
LI66_13760 [cheR] -> LI66_02160 [mcp] group; LI66_19485 [aer] (methylation, inhibition)
LI66_13745 [cheZ] -| LI66_13750 [cheY] (dephosphorylation)
fliN -| LI66_13750 [cheY] (dephosphorylation)
Maltose -> malE
malE -> LI66_13770 [tar]/LI66_19480 [tar]
LI66_13770 [tar]/LI66_19480 [tar] -> the complex of LI66_13805 [cheW] + LI66_13810 [cheA]
D-Ribose -> LI66_01730 [rbsB]/LI66_04835 [rbsB]/LI66_22660 [rbsB]
LI66_01730 [rbsB]/LI66_04835 [rbsB]/LI66_22660 [rbsB] -> LI66_10530 [trg]
LI66_10530 [trg] -> the complex of LI66_13805 [cheW] + LI66_13810 [cheA]
D-Galactose -> LI66_14910 [mglB]
LI66_14910 [mglB] -> LI66_10530 [trg]
Dipeptide -> LI66_01180 [dppA]/LI66_10595 [dppA]/LI66_11375 [dppA]
LI66_01180 [dppA]/LI66_10595 [dppA]/LI66_11375 [dppA] -> LI66_13765 [tap]
LI66_13765 [tap] -> the complex of LI66_13805 [cheW] + LI66_13810 [cheA]
Serine -> LI66_02270 [tsr] group (LI66_02270 [tsr], LI66_02370 [tsr], LI66_03070 [tsr], LI66_10740 [tsr])
LI66_02270 [tsr] group -> the complex of LI66_13805 [cheW] + LI66_13810 [cheA]
L-Aspartate -> LI66_13770 [tar]/LI66_19480 [tar]

## Genes
LI66_02160: chemotaxis protein [K03406]
LI66_09865: chemotaxis protein [K03406]
LI66_12520: chemotaxis protein [K03406]
LI66_18955: chemotaxis protein [K03406]
LI66_02270: chemotaxis protein [K05874]
LI66_02370: chemotaxis protein [K05874]
LI66_03070: chemotaxis protein [K05874]
LI66_10740: chemotaxis protein [K05874]
LI66_13770: chemotaxis protein [K05875]
LI66_19480: chemotaxis protein [K05875]
LI66_10530: chemotaxis protein [K05876]
LI66_13765: methyl-accepting protein IV [K05877]
LI66_19485: aerotaxis receptor Aer [K03776]
malE (LI66_01490): sugar ABC transporter substrate-binding protein [K10108]
LI66_01730: transcriptional regulator [K10439]
LI66_04835: LacI family transcriptional regulator [K10439]
LI66_22660: D-ribose transporter subunit RbsB [K10439]
LI66_14910: sugar ABC transporter substrate-binding protein [K10540]
LI66_01180: peptide ABC transporter substrate-binding protein [K12368]
LI66_10595: peptide ABC transporter substrate-binding protein [K12368]
LI66_11375: peptide ABC transporter substrate-binding protein [K12368]
LI66_13810: chemotaxis protein CheA [K03407; EC 2.7.13.3]
LI66_13805: chemotaxis protein CheW [K03408]
LI66_13750: chemotaxis protein CheY [K03413]
LI66_13745: chemotaxis protein CheZ [K03414]
LI66_13755: chemotaxis protein [K03412; EC 3.1.1.61, 3.5.1.44]
LI66_15290: chemotaxis protein CheV [K03415]
LI66_13760: chemotaxis protein CheR [K00575; EC 2.1.1.80]
fliG (LI66_14070): flagellar motor switch protein G [K02410]
fliM (LI66_14100): flagellar motor switch protein FliM [K02416]
fliN (LI66_14105): flagellar motor switch protein FliN [K02417]
LI66_13820: flagellar motor protein MotA [K02556]
motB (LI66_13815): flagellar motor protein MotB [K02557]

## Compounds on the reference map, across all species
L-Aspartate; Dipeptide; D-Ribose; D-Galactose; Maltose; Serine

This pathway is Bacterial chemotaxis - Enterobacter hormaechei subsp. xiangfangensis 34399.
KEGG pathway eclx02030
Class: Cellular Processes > Cell motility

Chemotaxis is the process by which cells sense chemical gradients in their environment and then move towards more favorable conditions. In chemotaxis, events at the receptors control autophosphorylation of the CheA histidine kinase, and the phosphohistidine is the substrate for the response regulator CheY, which catalyzes the transfer of the phosphoryl group to a conserved aspartate. The resulting CheY-P can interact with the switch mechanism in the motor. This interaction causes a change in behavior, such as in direction or speed of rotation of flagella.

## Related pathways
Flagellar assembly
